Biosynthesis of cofactors - Shewanella psychromarinicola (part 1 of 2)
KEGG pathway spsr01240
Organism: Shewanella psychromarinicola (Prokaryotes > Bacteria > other Gammaproteobacteria > Shewanella)
The steps and any description are KEGG's general ones. This genome's genes are matched to them by orthology.
Class: Pathway map

## Heme biosynthesis, plants and bacteria, glutamate => heme (module M00121, complete in this genome)
1. L-Glutamate => L-Glutamyl-tRNA(Glu). tRNA(Glu) + L-Glutamate + ATP <=> L-Glutamyl-tRNA(Glu) + Diphosphate + AMP (R05578, EC 6.1.1.17). Catalysed by glutamyl-tRNA synthetase: EGC80_12135.
2. L-Glutamyl-tRNA(Glu) => (S)-4-Amino-5-oxopentanoate. L-Glutamyl-tRNA(Glu) + NADPH + H+ <=> (S)-4-Amino-5-oxopentanoate + tRNA(Glu) + NADP+ (R04109, EC 1.2.1.70). Catalysed by glutamyl-tRNA reductase: EGC80_09240.
3. (S)-4-Amino-5-oxopentanoate => 5-Aminolevulinate. 5-Aminolevulinate <=> (S)-4-Amino-5-oxopentanoate (R02272, EC 5.4.3.8). Catalysed by glutamate-1-semialdehyde 2,1-aminomutase: hemL (EGC80_10035).
4. 5-Aminolevulinate => Porphobilinogen. 2 5-Aminolevulinate <=> Porphobilinogen + 2 H2O (R00036, EC 4.2.1.24). Catalysed by porphobilinogen synthase: hemB (EGC80_02025), EGC80_02935.
5. Porphobilinogen => Hydroxymethylbilane. 4 Porphobilinogen + H2O <=> Hydroxymethylbilane + 4 Ammonia (R00084, EC 2.5.1.61). Catalysed by hydroxymethylbilane synthase: EGC80_02130.
6. Hydroxymethylbilane => Uroporphyrinogen III. Hydroxymethylbilane <=> Uroporphyrinogen III + H2O (R03165, EC 4.2.1.75). Catalysed by uroporphyrinogen-III synthase: EGC80_02135.
7. Uroporphyrinogen III => Coproporphyrinogen III. Uroporphyrinogen III <=> Coproporphyrinogen III + 4 CO2 (R03197, EC 4.1.1.37). Catalysed by uroporphyrinogen decarboxylase: EGC80_01945.
8. Coproporphyrinogen III => Protoporphyrinogen IX. Coproporphyrinogen III + Oxygen <=> Protoporphyrinogen IX + 2 CO2 + 2 H2O (R03220, EC 1.3.3.3). Catalysed by coproporphyrinogen III oxidase: EGC80_05100. Alternatively: Coproporphyrinogen III + 2 S-Adenosyl-L-methionine <=> Protoporphyrinogen IX + 2 CO2 + 2 L-Methionine + 2 5'-Deoxyadenosine (R06895, EC 1.3.98.3). Catalysed by oxygen-independent coproporphyrinogen III oxidase: hemN (EGC80_05170).
9. Protoporphyrinogen IX => Protoporphyrin. Protoporphyrinogen IX + 3 Quinone <=> Protoporphyrin + 3 Hydroquinone (R09489, EC 1.3.5.3). Catalysed by menaquinone-dependent protoporphyrinogen oxidase: EGC80_00095, EGC80_05035, EGC80_05045.
10. Protoporphyrin => Heme. Protoporphyrin + Fe2+ <=> Heme + 2 H+ (R00310, EC 4.98.1.1). Catalysed by protoporphyrin/coproporphyrin ferrochelatase: EGC80_10680.

## Riboflavin biosynthesis, plants and bacteria, GTP => riboflavin/FMN/FAD (module M00125, complete in this genome)
1. GTP => 2,5-Diamino-6-(5-phospho-D-ribosylamino)pyrimidin-4(3H)-one. GTP + 4 H2O <=> Formate + 2,5-Diamino-6-(5-phospho-D-ribosylamino)pyrimidin-4(3H)-one + 2 Orthophosphate (R00425, EC 3.5.4.25). Catalysed by GTP cyclohydrolase II: ribA (EGC80_19075); 3,4-dihydroxy 2-butanone 4-phosphate synthase / GTP cyclohydrolase II: ribB (EGC80_21240).
2. 2,5-Diamino-6-(5-phospho-D-ribosylamino)pyrimidin-4(3H)-one => 5-Amino-6-(5'-phosphoribosylamino)uracil. 2,5-Diamino-6-(5-phospho-D-ribosylamino)pyrimidin-4(3H)-one + H2O <=> 5-Amino-6-(5'-phosphoribosylamino)uracil + Ammonia (R03459, EC 3.5.4.26). Catalysed by diaminohydroxyphosphoribosylaminopyrimidine deaminase / 5-amino-6-(5-phosphoribosylamino)uracil reductase: ribD (EGC80_21250).
3. 5-Amino-6-(5'-phosphoribosylamino)uracil => 5-Amino-6-(5'-phospho-D-ribitylamino)uracil. 5-Amino-6-(5'-phospho-D-ribitylamino)uracil + NADP+ <=> 5-Amino-6-(5'-phosphoribosylamino)uracil + NADPH + H+ (R03458, EC 1.1.1.193). Catalysed by diaminohydroxyphosphoribosylaminopyrimidine deaminase / 5-amino-6-(5-phosphoribosylamino)uracil reductase: ribD.
4. 5-Amino-6-(5'-phospho-D-ribitylamino)uracil => 5-Amino-6-(1-D-ribitylamino)uracil. 5-Amino-6-(5'-phospho-D-ribitylamino)uracil + H2O <=> 5-Amino-6-(1-D-ribitylamino)uracil + Orthophosphate (R07280, EC 3.1.3.104). Catalysed by FMN hydrolase / 5-amino-6-(5-phospho-D-ribitylamino)uracil phosphatase: EGC80_02090.
5. New starting compound: D-Ribulose 5-phosphate => L-3,4-Dihydroxybutan-2-one 4-phosphate. D-Ribulose 5-phosphate <=> L-3,4-Dihydroxybutan-2-one 4-phosphate + Formate (R07281, EC 4.1.99.12). Catalysed by 3,4-dihydroxy 2-butanone 4-phosphate synthase: EGC80_04110; 3,4-dihydroxy 2-butanone 4-phosphate synthase / GTP cyclohydrolase II: ribB.
6. 5-Amino-6-(1-D-ribitylamino)uracil + L-3,4-Dihydroxybutan-2-one 4-phosphate => 6,7-Dimethyl-8-(D-ribityl)lumazine. 5-Amino-6-(1-D-ribitylamino)uracil + L-3,4-Dihydroxybutan-2-one 4-phosphate <=> 6,7-Dimethyl-8-(D-ribityl)lumazine + 2 H2O + Orthophosphate (R04457, EC 2.5.1.78). Catalysed by 6,7-dimethyl-8-ribityllumazine synthase: EGC80_21235.
7. 6,7-Dimethyl-8-(D-ribityl)lumazine => Riboflavin. 2 6,7-Dimethyl-8-(D-ribityl)lumazine <=> Riboflavin + 5-Amino-6-(1-D-ribitylamino)uracil (R00066, EC 2.5.1.9). Catalysed by riboflavin synthase: EGC80_15915, EGC80_21245.
8. Riboflavin => FMN. ATP + Riboflavin <=> ADP + FMN (R00549, EC 2.7.1.26). Catalysed by riboflavin kinase / FMN adenylyltransferase: EGC80_10480.
9. FMN => FAD. ATP + FMN <=> Diphosphate + FAD (R00161, EC 2.7.7.2). Catalysed by riboflavin kinase / FMN adenylyltransferase: EGC80_10480.

## Menaquinone biosynthesis, chorismate (+ polyprenyl-PP) => menaquinol (module M00116, complete in this genome)
1. Chorismate <=> Isochorismate (R01717, EC 5.4.4.2). Catalysed by menaquinone-specific isochorismate synthase: EGC80_04260.
2. Isochorismate => 2-Succinyl-5-enolpyruvyl-6-hydroxy-3-cyclohexene-1-carboxylate. Isochorismate + 2-Oxoglutarate <=> 2-Succinyl-5-enolpyruvyl-6-hydroxy-3-cyclohexene-1-carboxylate + CO2 (R08165, EC 2.2.1.9). Catalysed by 2-succinyl-5-enolpyruvyl-6-hydroxy-3-cyclohexene-1-carboxylate synthase: EGC80_03110.
3. 2-Succinyl-5-enolpyruvyl-6-hydroxy-3-cyclohexene-1-carboxylate => (1R,6R)-6-Hydroxy-2-succinylcyclohexa-2,4-diene-1-carboxylate. 2-Succinyl-5-enolpyruvyl-6-hydroxy-3-cyclohexene-1-carboxylate <=> (1R,6R)-6-Hydroxy-2-succinylcyclohexa-2,4-diene-1-carboxylate + Pyruvate (R08166, EC 4.2.99.20). Catalysed by 2-succinyl-6-hydroxy-2,4-cyclohexadiene-1-carboxylate synthase: menH (EGC80_03115).
4. (1R,6R)-6-Hydroxy-2-succinylcyclohexa-2,4-diene-1-carboxylate => 2-Succinylbenzoate. 2-Succinylbenzoate + H2O <=> (1R,6R)-6-Hydroxy-2-succinylcyclohexa-2,4-diene-1-carboxylate (R04031, EC 4.2.1.113). Catalysed by o-succinylbenzoate synthase: EGC80_03120.
5. 2-Succinylbenzoate => 2-Succinylbenzoyl-CoA. ATP + 2-Succinylbenzoate + CoA <=> AMP + Diphosphate + 2-Succinylbenzoyl-CoA (R04030, EC 6.2.1.26). Catalysed by o-succinylbenzoate---CoA ligase: menE (EGC80_03125).
6. 2-Succinylbenzoyl-CoA => 1,4-Dihydroxy-2-naphthoyl-CoA. 2-Succinylbenzoyl-CoA <=> 1,4-Dihydroxy-2-naphthoyl-CoA + H2O (R07263, EC 4.1.3.36). Catalysed by naphthoate synthase: EGC80_04760.
7. 1,4-Dihydroxy-2-naphthoyl-CoA => 1,4-Dihydroxy-2-naphthoate. 1,4-Dihydroxy-2-naphthoyl-CoA + H2O <=> 1,4-Dihydroxy-2-naphthoate + CoA (R07262, EC 3.1.2.28). Catalysed by 1,4-dihydroxy-2-naphthoyl-CoA hydrolase: EGC80_01400.
8. 1,4-Dihydroxy-2-naphthoate + all-trans-Polyprenyl diphosphate => Demethylmenaquinol. all-trans-Polyprenyl diphosphate + 1,4-Dihydroxy-2-naphthoate <=> Demethylmenaquinol + Diphosphate + CO2 (R10757, EC 2.5.1.74). Catalysed by 1,4-dihydroxy-2-naphthoate polyprenyltransferase: EGC80_12065.
9. Demethylmenaquinol => Menaquinol. Demethylmenaquinol + S-Adenosyl-L-methionine <=> Menaquinol + S-Adenosyl-L-homocysteine (R09736, EC 2.1.1.163). Catalysed by demethylmenaquinone methyltransferase / 2-methoxy-6-polyprenyl-1,4-benzoquinol methylase: ubiE (EGC80_01980).

## Ubiquinone biosynthesis, prokaryotes, chorismate (+ polyprenyl-PP) => ubiquinol (module M00117, complete in this genome)
1. Chorismate <=> 4-Hydroxybenzoate. 4-Hydroxybenzoate + Pyruvate <=> Chorismate (R01302, EC 4.1.3.40). Catalysed by chorismate lyase: EGC80_05200.
2. 4-Hydroxybenzoate + all-trans-Polyprenyl diphosphate => 4-Hydroxy-3-polyprenylbenzoate. all-trans-Polyprenyl diphosphate + 4-Hydroxybenzoate <=> 4-Hydroxy-3-polyprenylbenzoate + Diphosphate (R05000, EC 2.5.1.39). Catalysed by 4-hydroxybenzoate polyprenyltransferase: EGC80_07795.
3. 4-Hydroxy-3-polyprenylbenzoate => 2-Polyprenylphenol. 2-Polyprenylphenol + CO2 <=> 4-Hydroxy-3-polyprenylbenzoate (R04985, EC 4.1.1.98). Catalysed by 4-hydroxy-3-polyprenylbenzoate decarboxylase: EGC80_07890; flavin prenyltransferase: EGC80_01130.
4. 2-Polyprenylphenol => 2-Polyprenyl-6-hydroxyphenol. 2-Polyprenylphenol + NADPH + H+ + Oxygen <=> 2-Polyprenyl-6-hydroxyphenol + NADP+ + H2O (R08768, EC 1.14.13.240). Catalysed by 2-polyprenylphenol 6-hydroxylase: EGC80_00735.
5. 2-Polyprenyl-6-hydroxyphenol => 2-Polyprenyl-6-methoxyphenol. 2-Polyprenyl-6-hydroxyphenol + S-Adenosyl-L-methionine <=> 2-Polyprenyl-6-methoxyphenol + S-Adenosyl-L-homocysteine (R08769, EC 2.1.1.222). Catalysed by 2-polyprenyl-6-hydroxyphenyl methylase / 3-demethylubiquinone-9 3-methyltransferase: ubiG (EGC80_15350).
6. 2-Polyprenyl-6-methoxyphenol => 2-Methoxy-6-all-trans-polyprenyl-1,4-benzoquinol. 2-Polyprenyl-6-methoxyphenol + Oxygen <=> 2-Methoxy-6-all-trans-polyprenyl-1,4-benzoquinol + H2O (R12658, EC 1.14.13.-). Catalysed by 2-octaprenyl-6-methoxyphenol hydroxylase: ubiH (EGC80_00740).
7. 2-Methoxy-6-all-trans-polyprenyl-1,4-benzoquinol => 5-Methoxy-2-methyl-3-(all-trans-polyprenyl)benzene-1,4-diol. S-Adenosyl-L-methionine + 2-Methoxy-6-all-trans-polyprenyl-1,4-benzoquinol <=> S-Adenosyl-L-homocysteine + 5-Methoxy-2-methyl-3-(all-trans-polyprenyl)benzene-1,4-diol (R09737, EC 2.1.1.201). Catalysed by demethylmenaquinone methyltransferase / 2-methoxy-6-polyprenyl-1,4-benzoquinol methylase: ubiE.
8. 5-Methoxy-2-methyl-3-(all-trans-polyprenyl)benzene-1,4-diol => 3-Demethylubiquinol. 5-Methoxy-2-methyl-3-(all-trans-polyprenyl)benzene-1,4-diol + Reduced acceptor + Oxygen <=> 3-Demethylubiquinol + Acceptor + H2O (R12067, EC 1.14.99.60). Catalysed by 3-demethoxyubiquinol 3-hydroxylase: EGC80_09165.
9. 3-Demethylubiquinol => Ubiquinol. S-Adenosyl-L-methionine + 3-Demethylubiquinol <=> S-Adenosyl-L-homocysteine + Ubiquinol (R12657, EC 2.1.1.64). Catalysed by 2-polyprenyl-6-hydroxyphenyl methylase / 3-demethylubiquinone-9 3-methyltransferase: ubiG.

## Thiamine biosynthesis, prokaryotes, AIR (+ DXP/tyrosine) => TMP/TPP (module M00127, complete in this genome)
1. Sulfur-carrier protein => Adenylyl-[sulfur-carrier protein]. Sulfur-carrier protein + ATP <=> Adenylyl-[sulfur-carrier protein] + Diphosphate (R07459, EC 2.7.7.73). Catalysed by sulfur carrier protein ThiS adenylyltransferase: EGC80_14980.
2. Adenylyl-[sulfur-carrier protein] => Thiocarboxy-[sulfur-carrier protein]. [Enzyme]-S-sulfanylcysteine + Adenylyl-[sulfur-carrier protein] + Reduced acceptor <=> AMP + Thiocarboxy-[sulfur-carrier protein] + [Enzyme]-cysteine + Acceptor (R07461, EC 2.8.1.4). Catalysed by tRNA uracil 4-sulfurtransferase: thiI (EGC80_11770).
3. New starting compound: L-Tyrosine => Iminoglycine. L-Tyrosine + S-Adenosyl-L-methionine + Reduced acceptor <=> Iminoglycine + 4-Cresol + 5'-Deoxyadenosine + L-Methionine + Acceptor (R10246, EC 4.1.99.19). Catalysed by 2-iminoacetate synthase: thiH (EGC80_14995).
4. 1-Deoxy-D-xylulose 5-phosphate + Iminoglycine + Thiocarboxy-[sulfur-carrier protein] => 2-[(2R,5Z)-2-Carboxy-4-methylthiazol-5(2H)-ylidene]ethyl phosphate. 1-Deoxy-D-xylulose 5-phosphate + Iminoglycine + Thiocarboxy-[sulfur-carrier protein] <=> 2-[(2R,5Z)-2-Carboxy-4-methylthiazol-5(2H)-ylidene]ethyl phosphate + Sulfur-carrier protein + 2 H2O (R10247, EC 2.8.1.10). Catalysed by thiazole synthase: EGC80_14990.
5. 2-[(2R,5Z)-2-Carboxy-4-methylthiazol-5(2H)-ylidene]ethyl phosphate => 2-(2-Carboxy-4-methylthiazol-5-yl)ethyl phosphate. Reaction R09977. No gene is listed for this step.
6. New starting compound: Aminoimidazole ribotide => 4-Amino-2-methyl-5-(phosphooxymethyl)pyrimidine. Aminoimidazole ribotide + S-Adenosyl-L-methionine <=> 4-Amino-2-methyl-5-(phosphooxymethyl)pyrimidine + 5'-Deoxyadenosine + L-Methionine + Formate + CO (R03472, EC 4.1.99.17). Catalysed by phosphomethylpyrimidine synthase: thiC (EGC80_14970).
7. 4-Amino-2-methyl-5-(phosphooxymethyl)pyrimidine => 4-Amino-5-hydroxymethyl-2-methylpyrimidine diphosphate. ATP + 4-Amino-2-methyl-5-(phosphooxymethyl)pyrimidine <=> ADP + 4-Amino-5-hydroxymethyl-2-methylpyrimidine diphosphate (R04509, EC 2.7.4.7). Catalysed by hydroxymethylpyrimidine kinase / phosphomethylpyrimidine kinase / thiamine-phosphate diphosphorylase: EGC80_14975.
8. 4-Amino-5-hydroxymethyl-2-methylpyrimidine diphosphate + 2-(2-Carboxy-4-methylthiazol-5-yl)ethyl phosphate => Thiamin monophosphate. 4-Amino-5-hydroxymethyl-2-methylpyrimidine diphosphate + 2-(2-Carboxy-4-methylthiazol-5-yl)ethyl phosphate <=> Thiamin monophosphate + Diphosphate + CO2 (R10712, EC 2.5.1.3). Catalysed by hydroxymethylpyrimidine kinase / phosphomethylpyrimidine kinase / thiamine-phosphate diphosphorylase: EGC80_14975.
9. Thiamin monophosphate => Thiamin diphosphate. ATP + Thiamin monophosphate <=> ADP + Thiamin diphosphate (R00617, EC 2.7.4.16). Catalysed by thiamine-monophosphate kinase: EGC80_21225.

## Ubiquinone biosynthesis, O2-independent, prokaryotes, chorismate (+ polyprenyl-PP) => ubiquinol (module M00989, complete in this genome)
1. Chorismate <=> 4-Hydroxybenzoate. Reaction R01302 (EGC80_05200), as in step 1 of module M00117.
2. 4-Hydroxybenzoate + all-trans-Polyprenyl diphosphate => 4-Hydroxy-3-polyprenylbenzoate. Reaction R05000 (EGC80_07795), as in step 2 of module M00117.
3. 4-Hydroxy-3-polyprenylbenzoate => 2-Polyprenylphenol. Reaction R04985 (EGC80_07890, EGC80_01130), as in step 3 of module M00117.
4. 2-Polyprenylphenol => 2-Polyprenyl-6-hydroxyphenol. 2-Polyprenylphenol + Prephenate + Acceptor <=> 2-Polyprenyl-6-hydroxyphenol + Phenylpyruvate + CO2 + Reduced acceptor (R13439, EC 1.97.1.15). Catalysed by 2-(all-trans-polyprenyl)phenol 6-hydroxylase (prephenate) UbiU: EGC80_21375; 2-(all-trans-polyprenyl)phenol 6-hydroxylase (prephenate) UbiV: EGC80_21380.
5. 2-Polyprenyl-6-hydroxyphenol => 2-Polyprenyl-6-methoxyphenol. Reaction R08769 (ubiG), as in step 5 of module M00117.
6. 2-Polyprenyl-6-methoxyphenol => 2-Methoxy-6-all-trans-polyprenyl-1,4-benzoquinol. 2-Polyprenyl-6-methoxyphenol + Prephenate + Acceptor <=> 2-Methoxy-6-all-trans-polyprenyl-1,4-benzoquinol + Phenylpyruvate + CO2 + Reduced acceptor (R13440, EC 1.97.1.15). Catalysed by 2-(all-trans-polyprenyl)phenol 6-hydroxylase (prephenate) UbiU: EGC80_21375; 2-(all-trans-polyprenyl)phenol 6-hydroxylase (prephenate) UbiV: EGC80_21380.
7. 2-Methoxy-6-all-trans-polyprenyl-1,4-benzoquinol => 5-Methoxy-2-methyl-3-(all-trans-polyprenyl)benzene-1,4-diol. Reaction R09737 (ubiE), as in step 7 of module M00117.
8. 5-Methoxy-2-methyl-3-(all-trans-polyprenyl)benzene-1,4-diol => 3-Demethylubiquinol. 5-Methoxy-2-methyl-3-(all-trans-polyprenyl)benzene-1,4-diol + Prephenate + Acceptor <=> 3-Demethylubiquinol + Phenylpyruvate + CO2 + Reduced acceptor (R13441, EC 1.97.1.15). Catalysed by 2-(all-trans-polyprenyl)phenol 6-hydroxylase (prephenate) UbiU: EGC80_21375; 2-(all-trans-polyprenyl)phenol 6-hydroxylase (prephenate) UbiV: EGC80_21380.
9. 3-Demethylubiquinol => Ubiquinol. Reaction R12657 (ubiG), as in step 9 of module M00117.

## Tetrahydrofolate biosynthesis, GTP => THF (module M00126, complete in this genome)
1. GTP => Formamidopyrimidine nucleoside triphosphate. GTP + H2O <=> Formamidopyrimidine nucleoside triphosphate (R00428, EC 3.5.4.16). Catalysed by GTP cyclohydrolase IA: folE (EGC80_00790), folE (EGC80_03915).
2. Formamidopyrimidine nucleoside triphosphate => 2,5-Diaminopyrimidine nucleoside triphosphate. Formamidopyrimidine nucleoside triphosphate + H2O <=> 2,5-Diaminopyrimidine nucleoside triphosphate + Formate (R05046, EC 3.5.4.16). Catalysed by GTP cyclohydrolase IA: folE.
3. 2,5-Diaminopyrimidine nucleoside triphosphate <=> 2,5-Diamino-6-(5'-triphosphoryl-3',4'-trihydroxy-2'-oxopentyl)-amino-4-oxopyrimidine (R05048, EC 3.5.4.16). Catalysed by GTP cyclohydrolase IA: folE.
4. 2,5-Diamino-6-(5'-triphosphoryl-3',4'-trihydroxy-2'-oxopentyl)-amino-4-oxopyrimidine => 7,8-Dihydroneopterin 3'-triphosphate. 7,8-Dihydroneopterin 3'-triphosphate + H2O <=> 2,5-Diamino-6-(5'-triphosphoryl-3',4'-trihydroxy-2'-oxopentyl)-amino-4-oxopyrimidine (R04639, EC 3.5.4.16). Catalysed by GTP cyclohydrolase IA: folE.
5. 7,8-Dihydroneopterin 3'-triphosphate => Dihydroneopterin phosphate. Reaction R04638. No gene is listed for this step.
6. Dihydroneopterin phosphate => 7,8-Dihydroneopterin. Reaction R04621. No gene is listed for this step.
Alternative to steps 5-6: 7,8-Dihydroneopterin 3'-triphosphate => 7,8-Dihydroneopterin. 7,8-Dihydroneopterin 3'-triphosphate + 3 H2O <=> 7,8-Dihydroneopterin + 3 Orthophosphate (R04620, EC 3.1.3.1). Catalysed by alkaline phosphatase: EGC80_01565; alkaline phosphatase D: EGC80_07200.
7. 7,8-Dihydroneopterin => 6-(Hydroxymethyl)-7,8-dihydropterin. 7,8-Dihydroneopterin <=> Glycolaldehyde + 6-(Hydroxymethyl)-7,8-dihydropterin (R03504, EC 4.1.2.25). Catalysed by 7,8-dihydroneopterin aldolase/epimerase/oxygenase: folB (EGC80_09990).
8. 6-(Hydroxymethyl)-7,8-dihydropterin => 6-Hydroxymethyl-7,8-dihydropterin diphosphate. ATP + 6-(Hydroxymethyl)-7,8-dihydropterin <=> AMP + 6-Hydroxymethyl-7,8-dihydropterin diphosphate (R03503, EC 2.7.6.3). Catalysed by 2-amino-4-hydroxy-6-hydroxymethyldihydropteridine diphosphokinase: folK (EGC80_08465), folK (EGC80_09995).
9. From the product of step 7: 6-(Hydroxymethyl)-7,8-dihydropterin => Dihydropteroate. 6-(Hydroxymethyl)-7,8-dihydropterin + 4-Aminobenzoate <=> Dihydropteroate + H2O (R03066, EC 2.5.1.15). Catalysed by dihydropteroate synthase: folP (EGC80_21535).
10. From the product of step 8: 6-Hydroxymethyl-7,8-dihydropterin diphosphate => Dihydropteroate. 6-Hydroxymethyl-7,8-dihydropterin diphosphate + 4-Aminobenzoate <=> Diphosphate + Dihydropteroate (R03067, EC 2.5.1.15). Catalysed by dihydropteroate synthase: folP.
11. Dihydropteroate => Dihydrofolate. ATP + Dihydropteroate + L-Glutamate <=> ADP + Orthophosphate + Dihydrofolate (R02237, EC 6.3.2.12, 6.3.2.17). Catalysed by dihydrofolate synthase / folylpolyglutamate synthase: EGC80_19385.
12. Dihydrofolate <=> Tetrahydrofolate. Tetrahydrofolate + NAD+ <=> Dihydrofolate + NADH + H+ (R00936, EC 1.5.1.3). Catalysed by dihydrofolate reductase: EGC80_09465. Alternatively: Tetrahydrofolate + NADP+ <=> Dihydrofolate + NADPH + H+ (R00939, EC 1.5.1.3). Catalysed by dihydrofolate reductase: EGC80_09465.

## Pyridoxal phosphate biosynthesis, erythrose-4P => pyridoxal-P (module M00124, complete in this genome)
1. D-Erythrose 4-phosphate <=> 4-Phospho-D-erythronate. D-Erythrose 4-phosphate + NAD+ + H2O <=> 4-Phospho-D-erythronate + NADH + H+ (R01825, EC 1.2.1.72). Catalysed by D-erythrose 4-phosphate dehydrogenase: EGC80_08800.
2. 4-Phospho-D-erythronate <=> 2-Oxo-3-hydroxy-4-phosphobutanoate. 4-Phospho-D-erythronate + NAD+ <=> 2-Oxo-3-hydroxy-4-phosphobutanoate + NADH + H+ (R04210, EC 1.1.1.290). Catalysed by erythronate-4-phosphate dehydrogenase: EGC80_19405.
3. 2-Oxo-3-hydroxy-4-phosphobutanoate <=> O-Phospho-4-hydroxy-L-threonine. O-Phospho-4-hydroxy-L-threonine + 2-Oxoglutarate <=> 2-Oxo-3-hydroxy-4-phosphobutanoate + L-Glutamate (R05085, EC 2.6.1.52). Catalysed by phosphoserine aminotransferase: serC (EGC80_15360).
4. O-Phospho-4-hydroxy-L-threonine => 2-Amino-3-oxo-4-phosphonooxybutyrate. O-Phospho-4-hydroxy-L-threonine + NAD+ <=> 2-Amino-3-oxo-4-phosphonooxybutyrate + NADH + H+ (R05681, EC 1.1.1.262). Catalysed by 4-hydroxythreonine-4-phosphate dehydrogenase: pdxA (EGC80_09495).
5. 2-Amino-3-oxo-4-phosphonooxybutyrate => 3-Amino-2-oxopropyl phosphate. 2-Amino-3-oxo-4-phosphonooxybutyrate <=> 3-Amino-2-oxopropyl phosphate + CO2 (R07406, EC 1.1.1.262). Catalysed by 4-hydroxythreonine-4-phosphate dehydrogenase: pdxA.
6. 3-Amino-2-oxopropyl phosphate => Pyridoxine phosphate. 3-Amino-2-oxopropyl phosphate + 1-Deoxy-D-xylulose 5-phosphate <=> Pyridoxine phosphate + Orthophosphate + 2 H2O (R05838, EC 2.6.99.2). Catalysed by pyridoxine 5-phosphate synthase: EGC80_10305.
7. Pyridoxine phosphate => Pyridoxal phosphate. Pyridoxine phosphate + Oxygen <=> Hydrogen peroxide + Pyridoxal phosphate (R00278, EC 1.4.3.5). Catalysed by pyridoxamine 5'-phosphate oxidase: pdxH (EGC80_18255).

## Pyrimidine ribonucleotide biosynthesis, UMP => UDP/UTP,CDP/CTP (module M00052, complete in this genome)
1. UMP <=> UDP. ATP + UMP <=> ADP + UDP (R00158, EC 2.7.4.22). Catalysed by uridylate kinase: EGC80_20015.
2. UDP <=> UTP. ATP + UDP <=> ADP + UTP (R00156, EC 2.7.4.6). Catalysed by nucleoside-diphosphate kinase: EGC80_18975.
3. UTP => CTP. ATP + UTP + Ammonia <=> ADP + Orthophosphate + CTP (R00571, EC 6.3.4.2). Catalysed by CTP synthase: EGC80_21175. Alternatively: ATP + UTP + L-Glutamine + H2O <=> ADP + Orthophosphate + CTP + L-Glutamate (R00573, EC 6.3.4.2). Catalysed by CTP synthase: EGC80_21175.
4. CTP <=> CDP. ATP + CDP <=> ADP + CTP (R00570, EC 2.7.4.6). Catalysed by nucleoside-diphosphate kinase: EGC80_18975.

## NAD biosynthesis, aspartate => quinolinate => NAD (module M00115, complete in this genome)
1. L-Aspartate => Iminoaspartate. L-Aspartate + Oxygen <=> Iminoaspartate + Hydrogen peroxide (R00481, EC 1.4.3.16). Catalysed by L-aspartate oxidase: EGC80_10255.
2. Iminoaspartate => Quinolinate. Quinolinate + 2 H2O + Orthophosphate <=> Iminoaspartate + Glycerone phosphate (R04292, EC 2.5.1.72). Catalysed by quinolinate synthase: nadA (EGC80_16710).
3. Quinolinate => Nicotinate D-ribonucleotide. Nicotinate D-ribonucleotide + Diphosphate + CO2 <=> Quinolinate + 5-Phospho-alpha-D-ribose 1-diphosphate (R03348, EC 2.4.2.19). Catalysed by nicotinate-nucleotide pyrophosphorylase (carboxylating): EGC80_06050.
4. Nicotinate D-ribonucleotide => Deamino-NAD+. ATP + Nicotinate D-ribonucleotide <=> Diphosphate + Deamino-NAD+ (R03005, EC 2.7.7.18). Catalysed by nicotinate-nucleotide adenylyltransferase: EGC80_09100.
5. Deamino-NAD+ => NAD+. ATP + Deamino-NAD+ + Ammonia <=> AMP + Diphosphate + NAD+ (R00189, EC 6.3.1.5). Catalysed by NAD+ synthase: EGC80_18860.
